Exchange and demand reactions in an organism or community that the file does not name
Subsystem of v4.0.0_optimized (paulflang/cell_cycle_petab), a genome-scale metabolic model of an organism or community that the file does not name. It holds 44 reactions.

Boundary reactions, cyt, enters the system: Cyt__E2F_DBD_RB1_Ser332u; Cyt__CCNE_CDKN1A_B; Cyt__FOXM1_DBD_Thr600u; Cyt__CCNA_CDKN1A_B; Cyt__CCNB_CDK1_Thr14_Tyr15u_CDKN1A; Cyt__CDC20_APC; Cyt__FBXO5_APC_FZR1_Ser182u; Cyt__SKP2; Cyt__CDKN1A_CCNE_A_B_Ser130u; Cyt__CDKN1B_CCNE_A_Thr187u.
Boundary reactions, cyt, leaves the system: Cyt__E2F_DBD_RB1_Ser332u; Cyt__E2F_DBD_RB1_Ser332p; Cyt__CCNE_CDKN1A_B; Cyt__FBXO5_APC_FZR1_Ser182u; Cyt__FBXO5_APC_FZR1_Ser182p; Cyt__FBXO5_APC_FZR1_Ser182p; Cyt__CCNA_CDKN1A_B; Cyt__FOXM1_DBD_Thr600u; Cyt__FOXM1_DBD_Thr600p; Cyt__CCNB_CDK1_Thr14_Tyr15u_CDKN1A; Cyt__CCNB_CDK1_Thr14_Tyr15p_CDKN1A; Cyt__CDC20_APC; Cyt__SKP2; Cyt__CDKN1A_CCNE_A_B_Ser130u; Cyt__CDKN1B_CCNE_A_Thr187u; Cyt__CDKN1A_CCNE_A_B_Ser130p; Cyt__CDKN1B_CCNE_A_Thr187p.
Boundary reactions, nuc, leaves the system: Nuc__E2F_DBD_RB1_Ser332u; Nuc__E2F_DBD_RB1_Ser332p; Nuc__CCNE_CDKN1A_B; Nuc__FBXO5_APC_FZR1_Ser182u; Nuc__FBXO5_APC_FZR1_Ser182p; Nuc__FBXO5_APC_FZR1_Ser182p; Nuc__CCNA_CDKN1A_B; Nuc__FOXM1_DBD_Thr600u; Nuc__FOXM1_DBD_Thr600p; Nuc__CCNB_CDK1_Thr14_Tyr15u_CDKN1A; Nuc__CCNB_CDK1_Thr14_Tyr15p_CDKN1A; Nuc__CDC20_APC; Nuc__SKP2; Nuc__CDKN1A_CCNE_A_B_Ser130u; Nuc__CDKN1B_CCNE_A_Thr187u; Nuc__CDKN1A_CCNE_A_B_Ser130p; Nuc__CDKN1B_CCNE_A_Thr187p.